Path2Models BMID000000142088: Lysine biosynthesis
Organism: Chlamydia trachomatis L2b/LST
12 reactions and 16 genes.
The model assigns no subsystems; reactions are grouped by the KEGG pathway of their KEGG reaction, so a group may be only a fragment of its pathway. Arrows are two-way because the pipeline did not curate directions.

- ATP + L-aspartate(1-) ⇌ 4-phosphonato-L-aspartic acid(2-) + ADP in the intracellular. ATP:L-aspartate 4-phosphotransferase (EC 2.7.2.4), encoded by L2BLST_00375 or MetaCyc_GJU4_383_MONOMER or MetaCyc_GJU4_713_MONOMER. KEGG R00480.
- H(+) + 4-phosphonato-L-aspartic acid(2-) + NADPH ⇌ L-aspartate 4-semialdehyde + NADP(+) + phosphate in the intracellular. L-Aspartate-4-semialdehyde:NADP+ oxidoreductase (phosphorylating) (EC 1.2.1.11), encoded by L2BLST_00376 or MetaCyc_GJU4_384_MONOMER. KEGG R02291.
- pyruvate + L-aspartate 4-semialdehyde ⇌ H(+) + H2O + (4S)-4-hydroxy-2,3,4,5-tetrahydro-(2S)-dipicolinate in the intracellular. L-aspartate-4-semialdehyde hydro-lyase [adding pyruvate and cyclizing; (2S,4S)-4-hydroxy-2,3,4,5-tetrahydrodipicolinate-forming] (EC 4.3.3.-, 4.3.3.7), encoded by L2BLST_00374 or MetaCyc_GJU4_382_MONOMER. KEGG R10147.
- H(+) + L-aspartate 4-semialdehyde + NADPH ⇌ L-homoserine zwitterion + NADP(+) in the intracellular. L-homoserine:NADP+ oxidoreductase (EC 1.1.1.3), encoded by MetaCyc_GJU4_383_MONOMER. KEGG R01775.
- H(+) + NADPH + (S)-2,3-dihydrodipicolinate ⇌ (S)-2,3,4,5-tetrahydrodipicolinate(2-) + NADP(+) in the intracellular. 2,3,4,5-Tetrahydrodipicolinate:NADP+ oxidoreductase (EC 1.3.1.26), encoded by L2BLST_00377. KEGG R04199.
- H(+) + H2O + (S)-2,3,4,5-tetrahydrodipicolinate(2-) + L-glutamate ⇌ 2-oxoglutarate + (2S,6S)-2,6-diaminopimelic acid dizwitterion in the intracellular. LL-2,6-diaminoheptanedioate:2-oxoglutarate aminotransferase (EC 2.6.1.83), encoded by L2BLST_00404 or MetaCyc_GJU4_412_MONOMER. KEGG R07613.
- (2S,6S)-2,6-diaminopimelic acid dizwitterion ⇌ meso-2,6-diaminopimelic acid dizwitterion in the intracellular. LL-2,6-Diaminoheptanedioate 2-epimerase (EC 5.1.1.7), encoded by L2BLST_00448 or MetaCyc_GJU4_456_MONOMER. KEGG R02735.
- H(+) + UDP-N-acetylmuramoyl-L-alanyl-D-gamma-glutamyl-meso-2,6-diaminoheptanedioate(4-) + ADP + phosphate ⇌ ATP + meso-2,6-diaminopimelic acid dizwitterion + UDP-N-acetylmuramoyl-L-alanyl-D-glutamate(4-) in the intracellular. UDP-N-acetylmuramoyl-L-alanyl-D-glutamate:(L)-meso-2,6-diaminoheptanedioate gamma-ligase (ADP-forming) (EC 6.3.2.13), encoded by L2BLST_00274 or MetaCyc_GJU4_283_MONOMER. KEGG R02788.
- H(+) + meso-2,6-diaminopimelic acid dizwitterion ⇌ CO(2) + L-lysinium(1+) in the intracellular. meso-2,6-diaminoheptanedioate carboxy-lyase (L-lysine-forming) (EC 4.1.1.20), no gene assigned. KEGG R00451.
- H(+) + NADH(2-) + (S)-2,3-dihydrodipicolinate ⇌ (S)-2,3,4,5-tetrahydrodipicolinate(2-) + NAD(+) in the intracellular. 2,3,4,5-Tetrahydrodipicolinate:NAD+ oxidoreductase (EC 1.3.1.26), encoded by L2BLST_00377. KEGG R04198.
- H(+) + H2O + (S)-2,3,4,5-tetrahydrodipicolinate(2-) ⇌ (S)-2-amino-6-oxopimelate in the intracellular. R04336 (EC 3.5.99.-), no gene assigned. KEGG R04336.
- H(+) + UDP-N-acetylmuramoyl-L-alanyl-D-glutamyl-6-carboxy-L-lysyl-D-alanyl-D-alanine + ADP + phosphate ⇌ UDP-N-acetylmuramoyl-L-alanyl-D-gamma-glutamyl-meso-2,6-diaminoheptanedioate(4-) + ATP + D-alanyl-D-alanine in the intracellular. UDP-N-acetylmuramoyl-L-alanyl-D-glutamyl-meso-2,6-diaminoheptanedioate:D-alanyl-D-alanine ligase(ADP-forming) (EC 6.3.2.10, 6.3.2.15), encoded by L2BLST_00804 or MetaCyc_GJU4_805_MONOMER. KEGG R04617.